Other glycan degradation - Burkholderia pseudomallei A79A
KEGG pathway bpso00511
Organism: Burkholderia pseudomallei A79A (Prokaryotes > Bacteria > Betaproteobacteria > Burkholderia)
Genes are placed on KEGG's reference pathway by orthology. The organism may not use every step.
Class: Metabolism > Glycan biosynthesis and metabolism

[Genes]
chb (X996_177): chitobiase [K12373; EC 3.2.1.52]
X996_90: putative beta-mannosidase [K01192; EC 3.2.1.25]
